Shewanella_SEED_model (YongNie-PKU/GSMM-models): Streptomycin biosynthesis
Organism: an organism or community that the file does not name
5 reactions and 8 genes.
The model file names no subsystems; reactions are grouped by the subsystem or pathway that their identifiers have in BiGG, VMH, KEGG or MetaCyc, so a group may be only a fragment of its pathway.

1. dTTP:alpha-D-glucose-1-phosphate thymidylyltransferase (rxn01675_c0), EC 2.7.7.24
   Glucose-1-phosphate + TTP <-> PPi + dTDPglucose  (cytosol_0)
   Genes: AAN56186.1

2. dTDPglucose 4,6-hydro-lyase (rxn01997_c0), EC 4.2.1.46
   dTDPglucose -> H2O + dTDP-4-oxo-6-deoxy-D-glucose  (cytosol_0)
   Genes: AAN56188.1 or AAN56167.1 or AAN57645.1

3. dTDP-4-dehydro-6-deoxy-D-glucose 3,5-epimerase (rxn02000_c0), EC 5.1.3.13
   dTDP-4-oxo-6-deoxy-D-glucose <-> dTDP-4-oxo-L-rhamnose  (cytosol_0)
   Genes: AAN56160.1

4. dTDP-6-deoxy-L-mannose:NADP+ 4-oxidoreductase (rxn02003_c0), EC 1.1.1.133
   NADP + dTDP-rhamnose <-> NADPH + H+ + dTDP-4-oxo-L-rhamnose  (cytosol_0)
   Genes: (AAN54708.1 or AAN57147.1) or (AAN54708.1 or AAN57147.1)

5. 1D myo Inositol 3 phosphate phosphohydrolase (rxn00883_c0), EC 3.1.3.25
   H2O + Inositol 3-phosphate -> Phosphate + L-Inositol  (cytosol_0)
   Genes: AAN55300.1

Genes: AAN56160.1, AAN56188.1, AAN56167.1, AAN57645.1, AAN56186.1, AAN55300.1, AAN54708.1, AAN57147.1